Cardiolipin Biosynthesis CL(22:5(4Z,7Z,10Z,13Z,16Z)/18:1(9Z)/22:5(7Z,10Z,13Z,16Z,19Z)/18:1(11Z)) (SMP0029922, PW030799)

Organism: Homo sapiens
Category: Metabolite Pathway / Metabolic

Summary:
Cardiolipin (CL) is an important component of the inner mitochondrial membrane where it constitutes about 20% of the total lipid composition. It is essential for the optimal function of numerous enzymes that are involved in mitochondrial energy metabolism. (Wikipedia) Cardiolipin biosynthesis occurs mainly in the mitochondria, but there also exists an alternative synthesis route for CDP-diacylglycerol that takes place in the endoplasmic reticulum. This second route may supplement this pathway. All membrane-localized enzymes are coloured dark green in the image. First, dihydroxyacetone phosphate (or glycerone phosphate) from glycolysis is used by the cytosolic enzyme glycerol-3-phosphate dehydrogenase [NAD(+)] to synthesize sn-glycerol 3-phosphate. Second, the mitochondrial outer membrane enzyme glycerol-3-phosphate acyltransferase esterifies an acyl-group to the sn-1 position of sn-glycerol 3-phosphate to form 1-acyl-sn-glycerol 3-phosphate (lysophosphatidic acid or LPA). Third, the enzyme 1-acyl-sn-glycerol-3-phosphate acyltransferase converts LPA into phosphatidic acid (PA or 1,2-diacyl-sn-glycerol 3-phosphate) by esterifying an acyl-group to the sn-2 position of the glycerol backbone. PA is then transferred to the inner mitochondrial membrane to continue cardiolipin synthesis. Fourth, magnesium-dependent phosphatidate cytidylyltransferase catalyzes the conversion of PA into CDP-diacylglycerol. Fifth, CDP-diacylglycerol--glycerol-3-phosphate 3-phosphatidyltransferase synthesizes phosphatidylglycerophosphate (PGP). Sixth, phosphatidylglycerophosphatase and protein-tyrosine phosphatase dephosphorylates PGP to form phosphatidylglycerol (PG). Last, cardiolipin synthase catalyzes the synthesis of cardiolipin by transferring a phosphatidyl group from a second CDP-diacylglycerol to PG. It requires a divalent metal cation cofactor.

Proteins:
Phosphatidate cytidylyltransferase 2 (CDS2, O95674); Cardiolipin synthase (CRLS1, Q9UJA2); CDP-diacylglycerol--glycerol-3-phosphate 3-phosphatidyltransferase, mitochondrial (PGS1, Q32NB8); Glycerol-3-phosphate acyltransferase 1, mitochondrial (GPAM, Q9HCL2); Glycerol-3-phosphate dehydrogenase [NAD(+)], cytoplasmic (GPD1, P21695); Phosphatidylglycerophosphatase and protein-tyrosine phosphatase 1 (PTPMT1, Q8WUK0); 1-acyl-sn-glycerol-3-phosphate acyltransferase epsilon (AGPAT5, Q9NUQ2)

Metabolites:
CDP-DG(22:5(4Z,7Z,10Z,13Z,16Z)/18:1(9Z)); CDP-DG(22:5(7Z,10Z,13Z,16Z,19Z)/18:1(11Z)); CL(22:5(4Z,7Z,10Z,13Z,16Z)/18:1(9Z)/22:5(7Z,10Z,13Z,16Z,19Z)/18:1(11Z)); Coenzyme A; Cytidine monophosphate; Cytidine triphosphate; Dihydroxyacetone phosphate; Glycerol 3-phosphate; Hydrogen Ion; LPA(22:5(4Z,7Z,10Z,13Z,16Z)/0:0); NAD; NADH; Oleoyl-CoA; Osbondoyl-CoA; PA(22:5(4Z,7Z,10Z,13Z,16Z)/18:1(9Z)); PG(22:5(4Z,7Z,10Z,13Z,16Z)/18:1(9Z)); PGP(22:5(4Z,7Z,10Z,13Z,16Z)/18:1(9Z)); Phosphate; Pyrophosphate; Water

Reactions:
1. NADH + Dihydroxyacetone phosphate + Hydrogen Ion => NAD + Glycerol 3-phosphate; catalysed by Glycerol-3-phosphate dehydrogenase [NAD(+)], cytoplasmic (GPD1)
2. Osbondoyl-CoA + Glycerol 3-phosphate => Coenzyme A + LPA(22:5(4Z,7Z,10Z,13Z,16Z)/0:0); catalysed by Glycerol-3-phosphate acyltransferase 1, mitochondrial (GPAM)
3. Oleoyl-CoA + LPA(22:5(4Z,7Z,10Z,13Z,16Z)/0:0) => Coenzyme A + PA(22:5(4Z,7Z,10Z,13Z,16Z)/18:1(9Z)); catalysed by 1-acyl-sn-glycerol-3-phosphate acyltransferase epsilon (AGPAT5)
4. PA(22:5(4Z,7Z,10Z,13Z,16Z)/18:1(9Z)) + Cytidine triphosphate => CDP-DG(22:5(4Z,7Z,10Z,13Z,16Z)/18:1(9Z)) + Pyrophosphate; catalysed by Phosphatidate cytidylyltransferase 2 (CDS2); EC 2.7.7.41
5. CDP-DG(22:5(4Z,7Z,10Z,13Z,16Z)/18:1(9Z)) + Glycerol 3-phosphate => Cytidine monophosphate + PGP(22:5(4Z,7Z,10Z,13Z,16Z)/18:1(9Z)); catalysed by CDP-diacylglycerol--glycerol-3-phosphate 3-phosphatidyltransferase, mitochondrial (PGS1); EC 2.7.8.5
6. Water + PGP(22:5(4Z,7Z,10Z,13Z,16Z)/18:1(9Z)) => PG(22:5(4Z,7Z,10Z,13Z,16Z)/18:1(9Z)) + Phosphate; catalysed by Phosphatidylglycerophosphatase and protein-tyrosine phosphatase 1 (PTPMT1)
7. CDP-DG(22:5(7Z,10Z,13Z,16Z,19Z)/18:1(11Z)) + PG(22:5(4Z,7Z,10Z,13Z,16Z)/18:1(9Z)) => Cytidine monophosphate + CL(22:5(4Z,7Z,10Z,13Z,16Z)/18:1(9Z)/22:5(7Z,10Z,13Z,16Z,19Z)/18:1(11Z)); catalysed by Cardiolipin synthase (CRLS1)

Linked pathways:
Glycolysis via Dihydroxyacetone phosphate

References:
PMID 16678169, PMID 21173190, PMID 22409430, PMID 18238778, PMID 16460752, PMID 24549054, PMID 7772607, PMID 14702039, PMID 17974005